Pyrimidine metabolism in an organism or community that the file does not name
Subsystem of SRR9220337.asm1 (Gibbons-Lab/2021_microbiome_course_data), a genome-scale metabolic model of an organism or community that the file does not name. It holds 9 reactions and 8 genes.
The model file names no subsystems; reactions are grouped by the subsystem or pathway that their identifiers have in BiGG, VMH, KEGG or MetaCyc, so a group may be only a fragment of its pathway.

1. DCTP deaminase, EC 3.5.4.13
   CTP + H2O + H+ -> Ammonium + UTP  (cytosol)
   Genes: k141_780_26

2. Nucleoside-triphosphatase (UTP), EC 3.1.3.2, 3.6.1.15, 3.6.1.39, 3.6.1.5
   H2O + UTP -> H+ + Phosphate + UDP  (cytosol)
   Genes: k141_558_143

3. RNTR4_2
   Reduced FMN + UTP -> DUTP + FMN C17H19N4O9P + H2O  (cytosol)
   Genes: k141_558_106

4. Dihydropyrimidinase, EC 3.5.2.2
   5,6-dihydrouracil + H2O -> N-Carbamoyl-beta-alanine + H+  (cytosol)
   Genes: k141_687_10

5. Pyrimidine-nucleoside phosphorylase (cytosine), EC 2.4.2.2
   Cytosine + Alpha-D-Ribose 1-phosphate <-> Cytidine + Phosphate  (cytosol)
   Genes: k141_688_34

6. ITP:cytidine 5'-phosphotransferase, EC 2.7.1.48
   Cytidine + ITP -> CMP + H+ + IDP  (cytosol)
   Genes: k141_780_27

7. Pyruvate kinase(5), EC 2.7.1.40
   H+ + IDP + Phosphoenolpyruvate -> ITP + Pyruvate  (cytosol)
   Genes: k141_113_53 or k141_650_2

8. Uridine kinase (ITP:Uridine), EC 2.7.1.48
   ITP + Uridine -> H+ + IDP + UMP  (cytosol)
   Genes: k141_780_27

9. RNTR3_2
   CTP + Reduced FMN -> DCTP + FMN C17H19N4O9P + H2O  (cytosol)
   Genes: k141_558_106